A KEGG organism pathway
Organism: Photobacterium piscicola (Prokaryotes > Bacteria > other Gammaproteobacteria > Photobacterium)
Projected from a reference pathway through KEGG orthologs, so not all of it need apply to this organism.
Only part of this genome's gene assignments is listed here.

Reaction sequence 1
1) Pyruvate => (S)-2-Acetolactate. (S)-2-Acetolactate + CO2 <=> 2 Pyruvate (R00226, EC 2.2.1.6). Catalysed by acetolactate synthase I/III small subunit: ilvN (ACJZU6_14350); acetolactate synthase II small subunit: ilvM (ACJZU6_01555).
2) (S)-2-Acetolactate <=> 3-Hydroxy-3-methyl-2-oxobutanoic acid (R05071, EC 1.1.1.86). Catalysed by ketol-acid reductoisomerase: ilvC (ACJZU6_01865).
3) 3-Hydroxy-3-methyl-2-oxobutanoic acid => (R)-2,3-Dihydroxy-3-methylbutanoate. (R)-2,3-Dihydroxy-3-methylbutanoate + NADP+ <=> 3-Hydroxy-3-methyl-2-oxobutanoic acid + NADPH + H+ (R04440, EC 1.1.1.86). Catalysed by ketol-acid reductoisomerase: ilvC.
* Alternative to steps 2-3: (S)-2-Acetolactate => (R)-2,3-Dihydroxy-3-methylbutanoate. (R)-2,3-Dihydroxy-3-methylbutanoate + NADP+ <=> (S)-2-Acetolactate + NADPH + H+ (R04439, EC 1.1.1.86). Catalysed by ketol-acid reductoisomerase: ilvC.
4) (R)-2,3-Dihydroxy-3-methylbutanoate => 3-Methyl-2-oxobutanoic acid. (R)-2,3-Dihydroxy-3-methylbutanoate <=> 3-Methyl-2-oxobutanoic acid + H2O (R04441, EC 4.2.1.9). Catalysed by dihydroxy-acid dehydratase: ilvD (ACJZU6_01565).
5) 3-Methyl-2-oxobutanoic acid <=> L-Valine. L-Valine + 2-Oxoglutarate <=> 3-Methyl-2-oxobutanoic acid + L-Glutamate (R01214, EC 2.6.1.42). Catalysed by branched-chain amino acid aminotransferase: ilvE (ACJZU6_01560).
6) New starting compound: 2-Oxobutanoate => (S)-2-Aceto-2-hydroxybutanoate. Pyruvate + 2-Oxobutanoate <=> (S)-2-Aceto-2-hydroxybutanoate + CO2 (R08648, EC 2.2.1.6). Catalysed by acetolactate synthase I/III small subunit: ilvN; acetolactate synthase II small subunit: ilvM.
7) (S)-2-Aceto-2-hydroxybutanoate <=> (R)-3-Hydroxy-3-methyl-2-oxopentanoate (R05069, EC 1.1.1.86). Catalysed by ketol-acid reductoisomerase: ilvC.
8) (R)-3-Hydroxy-3-methyl-2-oxopentanoate => (R)-2,3-Dihydroxy-3-methylpentanoate. (R)-2,3-Dihydroxy-3-methylpentanoate + NADP+ <=> (R)-3-Hydroxy-3-methyl-2-oxopentanoate + NADPH + H+ (R05068, EC 1.1.1.86). Catalysed by ketol-acid reductoisomerase: ilvC.
9) (R)-2,3-Dihydroxy-3-methylpentanoate => (S)-3-Methyl-2-oxopentanoic acid. (R)-2,3-Dihydroxy-3-methylpentanoate <=> (S)-3-Methyl-2-oxopentanoic acid + H2O (R05070, EC 4.2.1.9). Catalysed by dihydroxy-acid dehydratase: ilvD.
10) (S)-3-Methyl-2-oxopentanoic acid <=> L-Isoleucine. L-Isoleucine + 2-Oxoglutarate <=> (S)-3-Methyl-2-oxopentanoic acid + L-Glutamate (R02199, EC 2.6.1.42). Catalysed by branched-chain amino acid aminotransferase: ilvE.

Reaction sequence 2 (genes listed for only part of it)
1) L-Aspartate => 4-Phospho-L-aspartate. ATP + L-Aspartate <=> ADP + 4-Phospho-L-aspartate (R00480, EC 2.7.2.4). Catalysed by bifunctional aspartokinase / homoserine dehydrogenase 1: thrA (ACJZU6_13840).
2) 4-Phospho-L-aspartate => L-Aspartate 4-semialdehyde. Reaction R02291.
3) L-Aspartate 4-semialdehyde => (2S,4S)-4-Hydroxy-2,3,4,5-tetrahydrodipicolinate. L-Aspartate 4-semialdehyde + Pyruvate <=> (2S,4S)-4-Hydroxy-2,3,4,5-tetrahydrodipicolinate + H2O (R10147, EC 4.3.3.7). Catalysed by 4-hydroxy-tetrahydrodipicolinate synthase: dapA (ACJZU6_05075).
4) (2S,4S)-4-Hydroxy-2,3,4,5-tetrahydrodipicolinate => 2,3,4,5-Tetrahydrodipicolinate. 2,3,4,5-Tetrahydrodipicolinate + NAD+ + H2O <=> (2S,4S)-4-Hydroxy-2,3,4,5-tetrahydrodipicolinate + NADH + H+ (R04198, EC 1.17.1.8). Catalysed by 4-hydroxy-tetrahydrodipicolinate reductase: dapB (ACJZU6_13655). Alternatively: 2,3,4,5-Tetrahydrodipicolinate + NADP+ + H2O <=> (2S,4S)-4-Hydroxy-2,3,4,5-tetrahydrodipicolinate + NADPH + H+ (R04199, EC 1.17.1.8). Catalysed by 4-hydroxy-tetrahydrodipicolinate reductase: dapB.
5) 2,3,4,5-Tetrahydrodipicolinate => N-Succinyl-2-L-amino-6-oxoheptanedioate. Succinyl-CoA + 2,3,4,5-Tetrahydrodipicolinate + H2O <=> CoA + N-Succinyl-2-L-amino-6-oxoheptanedioate (R04365, EC 2.3.1.117). Catalysed by 2,3,4,5-tetrahydropyridine-2,6-dicarboxylate N-succinyltransferase: dapD (ACJZU6_04720).
6) N-Succinyl-2-L-amino-6-oxoheptanedioate => N-Succinyl-LL-2,6-diaminoheptanedioate. Reaction R04475.
7) N-Succinyl-LL-2,6-diaminoheptanedioate => LL-2,6-Diaminoheptanedioate. N-Succinyl-LL-2,6-diaminoheptanedioate + H2O <=> Succinate + LL-2,6-Diaminoheptanedioate (R02734, EC 3.5.1.18). Catalysed by succinyl-diaminopimelate desuccinylase: dapE (ACJZU6_12580).
8) LL-2,6-Diaminoheptanedioate <=> meso-2,6-Diaminoheptanedioate (R02735, EC 5.1.1.7). Catalysed by diaminopimelate epimerase: dapF (ACJZU6_01180).
9) meso-2,6-Diaminoheptanedioate => L-Lysine. meso-2,6-Diaminoheptanedioate <=> L-Lysine + CO2 (R00451, EC 4.1.1.20). Catalysed by diaminopimelate decarboxylase: lysA (ACJZU6_01185).

Reaction sequence 3 (genes listed for only part of it)
1) 5-Phospho-alpha-D-ribose 1-diphosphate => 1-(5-Phospho-D-ribosyl)-ATP. 1-(5-Phospho-D-ribosyl)-ATP + Diphosphate <=> ATP + 5-Phospho-alpha-D-ribose 1-diphosphate (R01071, EC 2.4.2.17). Catalysed by ATP phosphoribosyltransferase: hisG (ACJZU6_11430).
2) 1-(5-Phospho-D-ribosyl)-ATP => Phosphoribosyl-AMP. 1-(5-Phospho-D-ribosyl)-ATP + H2O <=> Phosphoribosyl-AMP + Diphosphate (R04035, EC 3.6.1.31). Catalysed by phosphoribosyl-AMP cyclohydrolase / phosphoribosyl-ATP pyrophosphohydrolase: hisIE (ACJZU6_11465).
3) Phosphoribosyl-AMP => 5-(5-Phospho-D-ribosylaminoformimino)-1-(5-phosphoribosyl)-imidazole-4-carboxamide. Phosphoribosyl-AMP + H2O <=> 5-(5-Phospho-D-ribosylaminoformimino)-1-(5-phosphoribosyl)-imidazole-4-carboxamide (R04037, EC 3.5.4.19). Catalysed by phosphoribosyl-AMP cyclohydrolase / phosphoribosyl-ATP pyrophosphohydrolase: hisIE.
4) 5-(5-Phospho-D-ribosylaminoformimino)-1-(5-phosphoribosyl)-imidazole-4-carboxamide => N-(5'-Phospho-D-1'-ribulosylformimino)-5-amino-1-(5''-phospho-D-ribosyl)-4-imidazolecarboxamide. Reaction R04640.
5) N-(5'-Phospho-D-1'-ribulosylformimino)-5-amino-1-(5''-phospho-D-ribosyl)-4-imidazolecarboxamide => D-erythro-1-(Imidazol-4-yl)glycerol 3-phosphate. N-(5'-Phospho-D-1'-ribulosylformimino)-5-amino-1-(5''-phospho-D-ribosyl)-4-imidazolecarboxamide + L-Glutamine <=> D-erythro-1-(Imidazol-4-yl)glycerol 3-phosphate + 1-(5'-Phosphoribosyl)-5-amino-4-imidazolecarboxamide + L-Glutamate (R04558, EC 4.3.2.10). Catalysed by imidazole glycerol-phosphate synthase subunit HisF: hisF (ACJZU6_11460); imidazole glycerol-phosphate synthase subunit HisH: hisH (ACJZU6_11450).
6) D-erythro-1-(Imidazol-4-yl)glycerol 3-phosphate => 3-(Imidazol-4-yl)-2-oxopropyl phosphate. D-erythro-1-(Imidazol-4-yl)glycerol 3-phosphate <=> 3-(Imidazol-4-yl)-2-oxopropyl phosphate + H2O (R03457, EC 4.2.1.19). Catalysed by imidazoleglycerol-phosphate dehydratase / histidinol-phosphatase: hisB (ACJZU6_11445).
7) 3-(Imidazol-4-yl)-2-oxopropyl phosphate => L-Histidinol phosphate. L-Histidinol phosphate + 2-Oxoglutarate <=> 3-(Imidazol-4-yl)-2-oxopropyl phosphate + L-Glutamate (R03243, EC 2.6.1.9). Catalysed by histidinol-phosphate aminotransferase: hisC (ACJZU6_11440).
8) L-Histidinol phosphate => L-Histidinol. L-Histidinol phosphate + H2O <=> L-Histidinol + Orthophosphate (R03013, EC 3.1.3.15). Catalysed by imidazoleglycerol-phosphate dehydratase / histidinol-phosphatase: hisB.
9) L-Histidinol => L-Histidinal. L-Histidinol + NAD+ <=> L-Histidinal + NADH + H+ (R03012, EC 1.1.1.23). Catalysed by histidinol dehydrogenase: hisD (ACJZU6_11435).
10) L-Histidinal => L-Histidine. L-Histidinal + H2O + NAD+ <=> L-Histidine + NADH + H+ (R01163, EC 1.1.1.23). Catalysed by histidinol dehydrogenase: hisD.

Reaction sequence 4 (genes listed for only part of it)
1) Phosphoenolpyruvate + D-Erythrose 4-phosphate => 2-Dehydro-3-deoxy-D-arabino-heptonate 7-phosphate. Reaction R01826.
2) 2-Dehydro-3-deoxy-D-arabino-heptonate 7-phosphate => 3-Dehydroquinate. 2-Dehydro-3-deoxy-D-arabino-heptonate 7-phosphate <=> 3-Dehydroquinate + Orthophosphate (R03083, EC 4.2.3.4). Catalysed by 3-dehydroquinate synthase: aroB (ACJZU6_02785).
3) 3-Dehydroquinate => 3-Dehydroshikimate. 3-Dehydroquinate <=> 3-Dehydroshikimate + H2O (R03084, EC 4.2.1.10). Catalysed by 3-dehydroquinate dehydratase II: aroQ (ACJZU6_00520).
4) 3-Dehydroshikimate => Shikimate. Shikimate + NADP+ <=> 3-Dehydroshikimate + NADPH + H+ (R02413, EC 1.1.1.25). Catalysed by shikimate dehydrogenase: aroE (ACJZU6_01445).
5) Shikimate => Shikimate 3-phosphate. ATP + Shikimate <=> ADP + Shikimate 3-phosphate (R02412, EC 2.7.1.71). Catalysed by shikimate kinase: aroK (ACJZU6_02780).
6) Shikimate 3-phosphate => 5-O-(1-Carboxyvinyl)-3-phosphoshikimate. Phosphoenolpyruvate + Shikimate 3-phosphate <=> Orthophosphate + 5-O-(1-Carboxyvinyl)-3-phosphoshikimate (R03460, EC 2.5.1.19). Catalysed by 3-phosphoshikimate 1-carboxyvinyltransferase: aroA (ACJZU6_10940).
7) 5-O-(1-Carboxyvinyl)-3-phosphoshikimate => Chorismate. 5-O-(1-Carboxyvinyl)-3-phosphoshikimate <=> Chorismate + Orthophosphate (R01714, EC 4.2.3.5). Catalysed by chorismate synthase: aroC (ACJZU6_05730).

Reaction sequence 5 (genes listed for only part of it)
1) Glycerone phosphate <=> D-Glyceraldehyde 3-phosphate. D-Glyceraldehyde 3-phosphate <=> Glycerone phosphate (R01015, EC 5.3.1.1). Catalysed by triosephosphate isomerase (TIM): tpiA (ACJZU6_02605).
2) D-Glyceraldehyde 3-phosphate <=> 3-Phospho-D-glyceroyl phosphate. D-Glyceraldehyde 3-phosphate + Orthophosphate + NAD+ <=> 3-Phospho-D-glyceroyl phosphate + NADH + H+ (R01061, EC 1.2.1.12). Catalysed by glyceraldehyde 3-phosphate dehydrogenase (phosphorylating): gap (ACJZU6_06270).
3) 3-Phospho-D-glyceroyl phosphate <=> 3-Phospho-D-glycerate. Reaction R01512.
4) 3-Phospho-D-glycerate <=> 2-Phospho-D-glycerate. 2-Phospho-D-glycerate <=> 3-Phospho-D-glycerate (R01518, EC 5.4.2.11, 5.4.2.12). Catalysed by 2,3-bisphosphoglycerate-dependent phosphoglycerate mutase: gpmA (ACJZU6_09660); 2,3-bisphosphoglycerate-independent phosphoglycerate mutase: gpmM (ACJZU6_02550).
5) 2-Phospho-D-glycerate <=> Phosphoenolpyruvate. 2-Phospho-D-glycerate <=> Phosphoenolpyruvate + H2O (R00658, EC 4.2.1.11). Catalysed by enolase 1/2/3: eno (ACJZU6_04240).
6) Phosphoenolpyruvate => Pyruvate. ATP + Pyruvate <=> ADP + Phosphoenolpyruvate (R00200, EC 2.7.1.40). Catalysed by pyruvate kinase: pyk (ACJZU6_10835), pykF (ACJZU6_14340).

Reaction sequence 6
1) D-Fructose 6-phosphate + D-Glyceraldehyde 3-phosphate <=> D-Erythrose 4-phosphate + D-Xylulose 5-phosphate (R01067, EC 2.2.1.1). Catalysed by transketolase: tkt (ACJZU6_03985), tkt (ACJZU6_17015).
2) D-Erythrose 4-phosphate + D-Fructose 6-phosphate <=> Sedoheptulose 7-phosphate + D-Glyceraldehyde 3-phosphate. Sedoheptulose 7-phosphate + D-Glyceraldehyde 3-phosphate <=> D-Erythrose 4-phosphate + D-Fructose 6-phosphate (R08575, EC 2.2.1.2). Catalysed by transaldolase: tal (ACJZU6_17020).
3) Sedoheptulose 7-phosphate + D-Glyceraldehyde 3-phosphate <=> D-Ribose 5-phosphate + D-Xylulose 5-phosphate (R01641, EC 2.2.1.1). Catalysed by transketolase: tkt.
4) D-Xylulose 5-phosphate <=> D-Ribulose 5-phosphate. D-Ribulose 5-phosphate <=> D-Xylulose 5-phosphate (R01529, EC 5.1.3.1). Catalysed by ribulose-phosphate 3-epimerase: rpe (ACJZU6_02805).
5) D-Ribulose 5-phosphate <=> D-Ribose 5-phosphate. D-Ribose 5-phosphate <=> D-Ribulose 5-phosphate (R01056, EC 5.3.1.6). Catalysed by ribose 5-phosphate isomerase A: rpiA (ACJZU6_04065).

Reaction sequence 7
1) 3-Phospho-D-glycerate <=> 3-Phosphonooxypyruvate. 3-Phospho-D-glycerate + NAD+ <=> 3-Phosphonooxypyruvate + NADH + H+ (R01513, EC 1.1.1.95). Catalysed by D-3-phosphoglycerate dehydrogenase / 2-oxoglutarate reductase: serA (ACJZU6_04060).
2) 3-Phosphonooxypyruvate <=> O-Phospho-L-serine. O-Phospho-L-serine + 2-Oxoglutarate <=> 3-Phosphonooxypyruvate + L-Glutamate (R04173, EC 2.6.1.52). Catalysed by phosphoserine aminotransferase: serC (ACJZU6_10980).
3) O-Phospho-L-serine => L-Serine. O-Phospho-L-serine + H2O <=> L-Serine + Orthophosphate (R00582, EC 3.1.3.3). Catalysed by phosphoserine phosphatase: serB (ACJZU6_13460).

Reaction sequence 8 (genes listed for only part of it)
1) Chorismate => Anthranilate. Chorismate + Ammonia <=> Anthranilate + Pyruvate + H2O (R00985, EC 4.1.3.27). Catalysed by anthranilate synthase component I: ACJZU6_11120; anthranilate synthase component II: ACJZU6_11125. Alternatively: Chorismate + L-Glutamine <=> Anthranilate + Pyruvate + L-Glutamate (R00986, EC 4.1.3.27). Catalysed by anthranilate synthase component I: ACJZU6_11120; anthranilate synthase component II: ACJZU6_11125.
2) Anthranilate => N-(5-Phospho-D-ribosyl)anthranilate. Reaction R01073.
3) N-(5-Phospho-D-ribosyl)anthranilate => 1-(2-Carboxyphenylamino)-1-deoxy-D-ribulose 5-phosphate. Reaction R03509.
4) 1-(2-Carboxyphenylamino)-1-deoxy-D-ribulose 5-phosphate => Indoleglycerol phosphate. Reaction R03508.
5) Indoleglycerol phosphate => L-Tryptophan. L-Serine + Indoleglycerol phosphate <=> L-Tryptophan + D-Glyceraldehyde 3-phosphate + H2O (R02722, EC 4.2.1.20). Catalysed by tryptophan synthase alpha chain: trpA (ACJZU6_11145).

Reaction sequence 9
1) Chorismate <=> Prephenate (R01715, EC 5.4.99.5). Catalysed by chorismate mutase / prephenate dehydratase: pheA (ACJZU6_04490); chorismate mutase / prephenate dehydrogenase: tyrA (ACJZU6_04485).
2) Prephenate => Phenylpyruvate. Prephenate <=> Phenylpyruvate + H2O + CO2 (R01373, EC 4.2.1.51). Catalysed by chorismate mutase / prephenate dehydratase: pheA.
3) Phenylpyruvate => L-Phenylalanine. L-Phenylalanine + 2-Oxoglutarate <=> Phenylpyruvate + L-Glutamate (R00694, EC 2.6.1.9). Catalysed by histidinol-phosphate aminotransferase: hisC.

Reaction sequence 10
1) Chorismate => Prephenate. Reaction R01715 (pheA, tyrA), as in step 1 of reaction sequence 9.
2) Prephenate => 3-(4-Hydroxyphenyl)pyruvate. Prephenate + NAD+ <=> 3-(4-Hydroxyphenyl)pyruvate + CO2 + NADH + H+ (R01728, EC 1.3.1.12). Catalysed by chorismate mutase / prephenate dehydrogenase: tyrA.
3) 3-(4-Hydroxyphenyl)pyruvate => L-Tyrosine. L-Tyrosine + 2-Oxoglutarate <=> 3-(4-Hydroxyphenyl)pyruvate + L-Glutamate (R00734, EC 2.6.1.9). Catalysed by histidinol-phosphate aminotransferase: hisC.

Reaction sequence 11
1) L-Serine => O-Acetyl-L-serine. L-Serine + Acetyl-CoA <=> O-Acetyl-L-serine + CoA (R00586, EC 2.3.1.30). Catalysed by serine O-acetyltransferase: cysE (ACJZU6_02570).
2) O-Acetyl-L-serine + Hydrogen sulfide => L-Cysteine. O-Acetyl-L-serine + Hydrogen sulfide <=> L-Cysteine + Acetate (R00897, EC 2.5.1.47). Catalysed by cysteine synthase: cysK (ACJZU6_12480).

Reaction sequence 12 (genes listed for only part of it)
1) Oxaloacetate + Acetyl-CoA => Citrate. Reaction R00351.
2) Citrate => Isocitrate. Citrate <=> cis-Aconitate + H2O (R01325, EC 4.2.1.3). Catalysed by aconitate hydratase 2 / 2-methylisocitrate dehydratase: acnB (ACJZU6_03675). Then: Isocitrate <=> cis-Aconitate + H2O (R01900, EC 4.2.1.3). Catalysed by aconitate hydratase 2 / 2-methylisocitrate dehydratase: acnB. Alternatively: Citrate <=> Isocitrate (R01324, EC 4.2.1.3). Catalysed by aconitate hydratase 2 / 2-methylisocitrate dehydratase: acnB.
3) Isocitrate => 2-Oxoglutarate. Isocitrate + NADP+ <=> Oxalosuccinate + NADPH + H+ (R01899, EC 1.1.1.42). Catalysed by isocitrate dehydrogenase: icd (ACJZU6_06590). Then: Oxalosuccinate <=> 2-Oxoglutarate + CO2 (R00268, EC 1.1.1.42). Catalysed by isocitrate dehydrogenase: icd. Alternatively: Isocitrate + NADP+ <=> 2-Oxoglutarate + CO2 + NADPH + H+ (R00267, EC 1.1.1.42). Catalysed by isocitrate dehydrogenase: icd.

Reaction sequence 13 (genes listed for only part of it)
1) L-Glutamate => L-Glutamyl 5-phosphate. ATP + L-Glutamate <=> ADP + L-Glutamyl 5-phosphate (R00239, EC 2.7.2.11). Catalysed by glutamate 5-kinase: proB (ACJZU6_12600).
2) L-Glutamyl 5-phosphate => L-Glutamate 5-semialdehyde. Reaction R03313.
3) L-Glutamate 5-semialdehyde => (S)-1-Pyrroline-5-carboxylate. L-Glutamate 5-semialdehyde <=> (S)-1-Pyrroline-5-carboxylate + H2O (R03314). Non-enzymatic.
4) (S)-1-Pyrroline-5-carboxylate => L-Proline. L-Proline + NADP+ <=> (S)-1-Pyrroline-5-carboxylate + NADPH + H+ (R01251, EC 1.5.1.2). Catalysed by pyrroline-5-carboxylate reductase: proC (ACJZU6_03935).

Reaction sequence 14 (genes listed for only part of it)
1) L-Aspartate => 4-Phospho-L-aspartate. Reaction R00480 (thrA), as in step 1 of reaction sequence 2.
2) 4-Phospho-L-aspartate => L-Aspartate 4-semialdehyde. Reaction R02291.
3) L-Aspartate 4-semialdehyde => L-Homoserine. L-Homoserine + NAD+ <=> L-Aspartate 4-semialdehyde + NADH + H+ (R01773, EC 1.1.1.3). Catalysed by bifunctional aspartokinase / homoserine dehydrogenase 1: thrA. Alternatively: L-Homoserine + NADP+ <=> L-Aspartate 4-semialdehyde + NADPH + H+ (R01775, EC 1.1.1.3). Catalysed by bifunctional aspartokinase / homoserine dehydrogenase 1: thrA.
4) L-Homoserine => O-Succinyl-L-homoserine. Succinyl-CoA + L-Homoserine <=> CoA + O-Succinyl-L-homoserine (R01777, EC 2.3.1.46). Catalysed by homoserine O-succinyltransferase/O-acetyltransferase: metA (ACJZU6_03160).
5) O-Succinyl-L-homoserine => L-Cystathionine. Reaction R03260.
6) From the product of step 3: L-Homoserine => O-Phospho-L-homoserine. ATP + L-Homoserine <=> ADP + O-Phospho-L-homoserine (R01771, EC 2.7.1.39). Catalysed by homoserine kinase: thrB (ACJZU6_13835).
7) O-Phospho-L-homoserine => L-Cystathionine. Reaction R13363.
8) L-Cystathionine => L-Homocysteine. L-Cystathionine + H2O <=> L-Homocysteine + Ammonia + Pyruvate (R01286, EC 4.4.1.13). Catalysed by cysteine-S-conjugate beta-lyase: metC (ACJZU6_09665).
9) L-Homocysteine => L-Methionine. 5-Methyltetrahydrofolate + L-Homocysteine <=> Tetrahydrofolate + L-Methionine (R00946, EC 2.1.1.13). Catalysed by 5-methyltetrahydrofolate--homocysteine methyltransferase: metH (ACJZU6_03170).

Reaction sequence 15 (genes listed for only part of it)
1) L-Glutamate => N-Acetyl-L-glutamate. Acetyl-CoA + L-Glutamate <=> CoA + N-Acetyl-L-glutamate (R00259, EC 2.3.1.1). Catalysed by argininosuccinate lyase / amino-acid N-acetyltransferase: argH (ACJZU6_02725); amino-acid N-acetyltransferase: argA (ACJZU6_04660).
2) N-Acetyl-L-glutamate => N-Acetyl-L-glutamate 5-phosphate. ATP + N-Acetyl-L-glutamate <=> ADP + N-Acetyl-L-glutamate 5-phosphate (R02649, EC 2.7.2.8). Catalysed by acetylglutamate kinase: argB (ACJZU6_02715).
3) N-Acetyl-L-glutamate 5-phosphate => N-Acetyl-L-glutamate 5-semialdehyde. N-Acetyl-L-glutamate 5-semialdehyde + Orthophosphate + NADP+ <=> N-Acetyl-L-glutamate 5-phosphate + NADPH + H+ (R03443, EC 1.2.1.38). Catalysed by N-acetyl-gamma-glutamyl-phosphate reductase: argC (ACJZU6_02710).
4) N-Acetyl-L-glutamate 5-semialdehyde => N-Acetylornithine. Reaction R02283.
5) N-Acetylornithine => L-Ornithine. Reaction R00669 or R02282.

Reaction sequence 16 (genes listed for only part of it)
1) Pyruvate => (R)-2-Methylmalate. Reaction R07399.
2) (R)-2-Methylmalate => 2-Methylmaleate. (R)-2-Methylmalate <=> 2-Methylmaleate + H2O (R03896, EC 4.2.1.35). Catalysed by 3-isopropylmalate/(R)-2-methylmalate dehydratase large subunit: leuC (ACJZU6_14380); 3-isopropylmalate/(R)-2-methylmalate dehydratase small subunit: leuD (ACJZU6_14385).
3) 2-Methylmaleate => D-erythro-3-Methylmalate. 2-Methylmaleate + H2O <=> D-erythro-3-Methylmalate (R03898, EC 4.2.1.35). Catalysed by 3-isopropylmalate/(R)-2-methylmalate dehydratase large subunit: leuC; 3-isopropylmalate/(R)-2-methylmalate dehydratase small subunit: leuD.
4) D-erythro-3-Methylmalate => 2-Oxobutanoate. 2-Oxobutanoate + CO2 + NADH + H+ <=> D-erythro-3-Methylmalate + NAD+ (R00994, EC 1.1.1.85). Catalysed by 3-isopropylmalate dehydrogenase: leuB (ACJZU6_14375).

Reaction sequence 17 (genes listed for only part of it)
1) D-Ribulose 5-phosphate + Formaldehyde <=> D-arabino-Hex-3-ulose 6-phosphate. Reaction R05338.
2) D-arabino-Hex-3-ulose 6-phosphate <=> D-Fructose 6-phosphate. Reaction R05339.
3) D-Fructose 6-phosphate <=> D-Fructose 1,6-bisphosphate. ATP + D-Fructose 6-phosphate <=> ADP + D-Fructose 1,6-bisphosphate (R00756, EC 2.7.1.11). Catalysed by 6-phosphofructokinase 1: pfkA (ACJZU6_02595).
4) D-Fructose 1,6-bisphosphate <=> D-Glyceraldehyde 3-phosphate. D-Fructose 1,6-bisphosphate <=> Glycerone phosphate + D-Glyceraldehyde 3-phosphate (R01068, EC 4.1.2.13). Catalysed by fructose-bisphosphate aldolase, class II: fbaA (ACJZU6_04045).

Reaction sequence 18 (genes listed for only part of it)
1) Carbamoyl phosphate + L-Ornithine => L-Citrulline. Reaction R01398.
2) L-Citrulline + L-Aspartate => N-(L-Arginino)succinate. ATP + L-Citrulline + L-Aspartate <=> AMP + Diphosphate + N-(L-Arginino)succinate (R01954, EC 6.3.4.5). Catalysed by argininosuccinate synthase: ACJZU6_02720.
3) N-(L-Arginino)succinate => L-Arginine + Fumarate. N-(L-Arginino)succinate <=> Fumarate + L-Arginine (R01086, EC 4.3.2.1). Catalysed by argininosuccinate lyase / amino-acid N-acetyltransferase: argH.

Further reactions
* L-Threonine => 2-Oxobutanoate. L-Threonine <=> 2-Oxobutanoate + Ammonia (R00996, EC 4.3.1.19). Catalysed by threonine dehydratase: ilvA (ACJZU6_01570).
* L-Methionine => S-Adenosyl-L-methionine. Orthophosphate + Diphosphate + S-Adenosyl-L-methionine <=> ATP + L-Methionine + H2O (R00177, EC 2.5.1.6). Catalysed by S-adenosylmethionine synthetase: metK (ACJZU6_03980).
* O-Phospho-L-homoserine => L-Threonine. O-Phospho-L-homoserine + H2O <=> L-Threonine + Orthophosphate (R01466, EC 4.2.3.1). Catalysed by threonine synthase: thrC (ACJZU6_13830).
* L-Arogenate => L-Phenylalanine. L-Arogenate <=> L-Phenylalanine + H2O + CO2 (R00691, EC 4.2.1.51). Catalysed by chorismate mutase / prephenate dehydratase: pheA.
* 3-Methyl-2-oxobutanoic acid => alpha-Isopropylmalate. alpha-Isopropylmalate + CoA <=> Acetyl-CoA + 3-Methyl-2-oxobutanoic acid + H2O (R01213, EC 2.3.3.13). Catalysed by 2-isopropylmalate synthase: leuA (ACJZU6_14370).
* alpha-Isopropylmalate => (2R,3S)-3-Isopropylmalate. (2R,3S)-3-Isopropylmalate <=> alpha-Isopropylmalate (R10170, EC 4.2.1.33). Catalysed by 3-isopropylmalate/(R)-2-methylmalate dehydratase large subunit: leuC; 3-isopropylmalate/(R)-2-methylmalate dehydratase small subunit: leuD.
* (2R,3S)-3-Isopropylmalate => 4-Methyl-2-oxopentanoate. (2R,3S)-3-Isopropylmalate + NAD+ <=> 4-Methyl-2-oxopentanoate + CO2 + NADH + H+ (R10052, EC 1.1.1.85). Catalysed by 3-isopropylmalate dehydrogenase: leuB.
* L-Aspartate => L-Asparagine. ATP + L-Aspartate + L-Glutamine + H2O <=> AMP + Diphosphate + L-Asparagine + L-Glutamate (R00578, EC 6.3.5.4). Catalysed by asparagine synthase (glutamine-hydrolysing): asnB (ACJZU6_11720).
* L-Glutamate => L-Glutamine. ATP + L-Glutamate + Ammonia <=> ADP + Orthophosphate + L-Glutamine (R00253, EC 6.3.1.2). Catalysed by glutamine synthetase: glnA (ACJZU6_01055).
* L-Glutamine => L-Glutamate. 2 L-Glutamate + NADP+ <=> L-Glutamine + 2-Oxoglutarate + NADPH + H+ (R00114, EC 1.4.1.13). Catalysed by glutamate synthase (NADPH) large chain: gltB (ACJZU6_13875), gltB (ACJZU6_13885).
* Glycine <=> L-Serine. 5,10-Methylenetetrahydrofolate + Glycine + H2O <=> Tetrahydrofolate + L-Serine (R00945, EC 2.1.2.1). Catalysed by glycine hydroxymethyltransferase: glyA (ACJZU6_12790).
* L-Serine => Pyruvate. L-Serine <=> Pyruvate + Ammonia (R00220, EC 4.3.1.19). Catalysed by threonine dehydratase: ilvA.
* 2-Oxoglutarate <=> L-Glutamate. L-Alanine + 2-Oxoglutarate <=> Pyruvate + L-Glutamate (R00258, EC 2.6.1.2). Catalysed by alanine-synthesizing transaminase: ACJZU6_06140.
* (S)-1-Pyrroline-5-carboxylate => L-Proline. L-Proline + NAD+ <=> (S)-1-Pyrroline-5-carboxylate + NADH + H+ (R01248, EC 1.5.1.2). Catalysed by pyrroline-5-carboxylate reductase: proC.
* O-Phospho-L-serine => L-Cysteine. O-Phospho-L-serine + Hydrogen sulfide <=> L-Cysteine + Orthophosphate (R07274, EC 2.5.1.47). Catalysed by cysteine synthase: cysK.
* L-Histidinol => L-Histidine. L-Histidinol + 2 NAD+ + H2O <=> L-Histidine + 2 NADH + 2 H+ (R01158, EC 1.1.1.23). Catalysed by histidinol dehydrogenase: hisD.
* L-Leucine <=> 4-Methyl-2-oxopentanoate. L-Leucine + 2-Oxoglutarate <=> 4-Methyl-2-oxopentanoate + L-Glutamate (R01090, EC 2.6.1.42). Catalysed by branched-chain amino acid aminotransferase: ilvE.

The pathway described above: Biosynthesis of amino acids - Photobacterium piscicola
KEGG pathway ppil01230
Class: Pathway map

This map presents a modular architecture of the biosynthesis pathways of twenty amino acids, which may be viewed as consisting of the core part and its extensions. The core part is the KEGG module for conversion of three-carbon compounds from glyceraldehyde-3P to pyruvate, together with the pathways around serine and glycine. This KEGG module is the most conserved one in the KEGG MODULE database and is found in almost all the completely sequenced genomes. The extensions are the pathways containing the reaction modules RM001, RM033, RM032, and RM002 for biosynthesis of branched-chain amino acids (left) and basic amino acids (bottom), and the pathways for biosynthesis of histidine and aromatic amino acids (top right). It is interesting to note that the so-called essential amino acids that cannot be synthesized in human and other organisms generally appear in these extensions. Furthermore, the bottom extension of basic amino acids appears to be most divergent containing multiple pathways for lysine biosynthesis and multiple gene sets for arginine biosynthesis.

Modules complete in this genome
* Valine/isoleucine biosynthesis, pyruvate => valine / 2-oxobutanoate => isoleucine (M00019)
* Serine biosynthesis, glycerate-3P => serine (M00020)
* Cysteine biosynthesis, serine => cysteine (M00021)
* Shikimate pathway, phosphoenolpyruvate + erythrose-4P => chorismate (M00022)
* Tryptophan biosynthesis, chorismate => tryptophan (M00023)
* Phenylalanine biosynthesis, chorismate => phenylpyruvate => phenylalanine (M00024)
* Tyrosine biosynthesis, chorismate => HPP => tyrosine (M00025)
* Histidine biosynthesis, PRPP => histidine (M00026)
* Citrate cycle, first carbon oxidation, oxaloacetate => 2-oxoglutarate (M00010)
* Glycolysis, core module involving three-carbon compounds (M00002)
* Pentose phosphate pathway, non-oxidative phase, fructose-6P => ribose-5P (M00007)
* Proline biosynthesis, glutamate => proline (M00015)
* Lysine biosynthesis, succinyl-DAP pathway, aspartate => lysine (M00016)
* Isoleucine biosynthesis, threonine => 2-oxobutanoate => isoleucine (M00570)
* Leucine biosynthesis, 2-oxoisovalerate => 2-oxoisocaproate (M00432)
